thiazole component of thiamine diphosphate biosynthesis II in an organism or community that the file does not name
Subsystem of bin_148 (David-Lee86/min-com-choc), a genome-scale metabolic model of an organism or community that the file does not name. It holds 7 reactions and 3 genes.

1. glycine oxidase (RXN-12614)
   glycine + dioxygen => 2-iminoacetate + hydrogen peroxide + H+  (cytosol)

2. thiazole synthase (THIAZOLSYN2-RXN)
   1-deoxy-D-xylulose 5-phosphate + 2-iminoacetate + a thiocarboxylated-[ThiS sulfur-carrier protein] => 2-[(2R,5Z)-2-carboxy-4-methylthiazol-5(2H)-ylidene]ethyl phosphate + 2 H2O + a [ThiS sulfur-carrier protein]  (cytosol)
   Genes: (bin_148_contig5_181374_181694_-) or (bin_148_contig5_181699_182148_-)

3. 2-(2-carboxy-4-methylthiazol-5-yl)ethyl phosphate isomerase (RXN-12609)
   2-[(2R,5Z)-2-carboxy-4-methylthiazol-5(2H)-ylidene]ethyl phosphate => 2-(2-carboxy-4-methylthiazol-5-yl)ethyl phosphate  (cytosol)

4. ATP:[ThiS] adenylyltransferase (RXN-9789)
   a [ThiS sulfur-carrier protein] + ATP + H+ => a carboxy-adenylated-[ThiS sulfur-carrier protein] + diphosphate  (cytosol)

5. RXN-12621
   an [L-cysteine desulfurase]-S-sulfanyl-L-cysteine + a carboxy-adenylated-[ThiS sulfur-carrier protein] + a reduced two electron carrier => a thiocarboxylated-[ThiS sulfur-carrier protein] + an [L-cysteine desulfurase]-L-cysteine + AMP + an oxidized electron carrier + 2 H+  (cytosol)

6. IscS (RXN0-308)
   L-cysteine + an [L-cysteine desulfurase]-L-cysteine => L-alanine + an [L-cysteine desulfurase]-S-sulfanyl-L-cysteine  (cytosol)

7. 1-Deoxy-D-xylulose-5-phosphate pyruvate-lyase (carboxylating) (DXS-RXN)
   H+ + pyruvate + D-glyceraldehyde 3-phosphate => 1-deoxy-D-xylulose 5-phosphate + CO2  (cytosol)
   Genes: bin_148_contig2_38457_40214_+

Genes: bin_148_contig5_181374_181694_-, bin_148_contig5_181699_182148_-, bin_148_contig2_38457_40214_+